# Sulfur Metabolism (Propanesulfonate) (SMP0421333)

Organism: Pseudomonas stutzeri DSM 4166
Category: Metabolite Pathway / Metabolic
Propagated by homology from SMP0000941

## Summary
The sulfur metabolism pathway starts in three possible ways. The first is the uptake of sulfate through an active transport reaction via a sulfate transport system containing an ATP-binding protein which hydrolyses ATP. Sulfate is converted by the sulfate adenylyltransferase enzymatic complex to adenosine phosphosulfate through the addition of adenine from a molecule of ATP, along with one phosphate group. Adenosine phosphosulfate is further converted to phoaphoadenosine phosphosulfate through an ATP hydrolysis and dehydrogenation reaction by the adenylyl-sulfate kinase. Phoaphoadenosine phosphosulfate is finally dehydrogenated and converted to sulfite by phosphoadenosine phosphosulfate reductase. This reaction requires magnesium, and adenosine 3',5'-diphosphate is the bi-product. A thioredoxin is also oxidized. Sulfite can also be produced from the dehydrogenation of cyanide along with the conversion of thiosulfate to thiocyanate by the thiosulfate sulfurtransferase enzymatic complex. Sulfite next undergoes a series of reactions that lead to the production of pyruvic acid, which is a precursor for pathways such as gluconeogenesis. The first reaction in this series is the conversion of sulfite to hydrogen sulfide through hygrogenation and the deoxygenation of sulfite to form a water molecule. The reaction is catalyzed by the sulfite reductase [NADPH] flavoprotein alpha and beta components. Siroheme, 4Fe-4S, flavin mononucleotide, and FAD function as cofactors or prosthetic groups. Hydrogen sulfide next undergoes dehydrogenation in a reversible reaction to form L-Cysteine and acetic acid, via the cysteine synthase complex and the coenzyme pyridoxal 5'-phosphate. L-Cysteine is dehydrogenated and converted to 2-aminoacrylic acid (a bronsted acid) and hydrogen sulfide(which may be reused) by a larger enzymatic complex composed of cysteine synthase A/B, protein malY, cystathionine-β-lyase, and tryptophanase, along with the coenzyme pyridoxal 5'-phosphate. 2-aminoacrylic acid isomerizes to 2-iminopropanoate, which along with a water molecule and a hydrogen ion is lastly converted to pyruvic acid and ammonium in a spontaneous fashion. The second possible initial starting point for sulfur metabolism is the import of taurine(an alternate sulfur source) into the cytoplasm via the taurine ABC transporter complex. Taurine, oxoglutaric acid, and oxygen are converted to sulfite by the alpha-ketoglutarate-dependent taurine dioxygenase. Carbon dioxide, succinic acid, and aminoacetaldehyde are bi-products of this reaction. Sulfite next enters pyruvic acid synthesis as already described. The third variant of sulfur metabolism starts with the import of an alkyl sulfate, in this case 1-butanesulfonate, into the cytoplasm via an aliphatic sulfonate ABC transporter complex which hydrolyses ATP. 1-butanesulfonate is dehydrogenated and along with oxygen is converted to sulfite and betaine aldehyde by the FMNH2-dependent alkanesulfonate monooxygenase enzyme. Water and flavin mononucleotide(which is used in a subsequent reaction as a prosthetic group) are also produced. Sulfite is next converted to pyruvic acid by the process already described.